Biosynthesis of vancomycin group antibiotics in Legionella pneumophila subsp. pneumophila (strain Philadelphia 1 / ATCC 33152 / DSM 7513)
Subsystem of Path2Models BMID000000142464, a genome-scale metabolic model of Legionella pneumophila subsp. pneumophila (strain Philadelphia 1 / ATCC 33152 / DSM 7513). It holds 1 reaction and 1 gene.
The model assigns no subsystems; reactions are grouped by the KEGG pathway of their KEGG reaction, so a group may be only a fragment of its pathway. Arrows are two-way because the pipeline did not curate directions.

reaction | equation | compartment | EC | gene rule | PMID
dTDPglucose 4,6-hydro-lyase | H2O + dTDP-4-dehydro-6-deoxy-alpha-D-glucose ⇌ dTDP-alpha-D-glucose | intracellular | 4.2.1.46 | LPE509_02453 | -